Clostridium difficile 630 (csbl/Jenior_CdifficileGENRE_2021): Phenylalanine, tyrosine and tryptophan biosynthesis
Organism: Clostridioides difficile 630
13 reactions and 17 genes.
The model file names no subsystems; reactions are grouped by the subsystem or pathway that their identifiers have in BiGG, VMH, KEGG or MetaCyc, so a group may be only a fragment of its pathway.

- Indoleglycerol phosphate <=> Glyceraldehyde3-phosphate + indol in the cytosol. (1S,2R)-1-C-(indol-3-yl)glycerol 3-phosphate D-glyceraldehyde-3-phosphate-lyase (EC 4.1.2.8, 4.2.1.20), encoded by 272563_._8_._peg_._3582.
- L-Serine + indol => H2O + L-Tryptophan in the cytosol. L-serine hydro-lyase (adding indole; L-tryptophan-forming) (EC 4.2.1.122, 4.2.1.20), encoded by 272563_._8_._peg_._3582.
- ATP + Shikimate => ADP + H+ + 3-phosphoshikimate in the cytosol. ATP:shikimate 3-phosphotransferase (EC 2.7.1.71), encoded by 272563_._8_._peg_._1929.
- NADP + Shikimate <=> NADPH + H+ + 3-Dehydroshikimate in the cytosol. Shikimate:NADP+ 3-oxidoreductase (EC 1.1.1.25, 1.1.1.282), encoded by 272563_._8_._peg_._1928 or 272563_._8_._peg_._2833.
- 5-O--1-Carboxyvinyl-3-phosphoshikimate => Phosphate + Chorismate in the cytosol. 5-O-(1-Carboxyvinyl)-3-phosphoshikimate phosphate-lyase (chorismate-forming) (EC 4.2.3.5), encoded by 272563_._8_._peg_._1926.
- Oxaloacetate + Pretyrosine <=> L-Aspartate + Prephenate in the cytosol. L-arogenate:2-oxoglutarate aminotransferase (EC 2.6.1.57, 2.6.1.78), encoded by (272563_._8_._peg_._2499 or 272563_._8_._peg_._2955) or (272563_._8_._peg_._2315 or 272563_._8_._peg_._2624).
- NAD + Prephenate => NADH + CO2 + p-hydroxyphenylpyruvate in the cytosol. Prephenate:NAD+ oxidoreductase(decarboxylating) (EC 1.3.1.12), encoded by 272563_._8_._peg_._1930.
- NADP + Prephenate => NADPH + CO2 + p-hydroxyphenylpyruvate in the cytosol. Prephenate:NADP+ oxidoreductase(decarboxylating) (EC 1.3.1.13), encoded by 272563_._8_._peg_._1930.
- H+ + Prephenate => H2O + CO2 + Phenylpyruvate in the cytosol. prephenate hydro-lyase (decarboxylating; phenylpyruvate-forming) (EC 4.2.1.51, 4.2.1.91), encoded by 272563_._8_._peg_._1927 or (272563_._8_._peg_._1109 or 272563_._8_._peg_._837).
- H+ + Pretyrosine => H2O + CO2 + L-Phenylalanine in the cytosol. L-arogenate hydro-lyase (decarboxylating; L-phenylalanine-forming) (EC 4.2.1.51, 4.2.1.91), encoded by 272563_._8_._peg_._1109 or 272563_._8_._peg_._837.
- H2O + Phosphoenolpyruvate + D-Erythrose4-phosphate => Phosphate + DAHP in the cytosol. Phosphoenolpyruvate:D-erythrose-4-phosphate C-(1-carboxyvinyl)transferase (phosphate hydrolysing, 2-carboxy-2-oxoethyl-forming) (EC 2.5.1.54, 4.1.2.15), encoded by 272563_._8_._peg_._1525 or 272563_._8_._peg_._1923.
- DAHP => Phosphate + 5-Dehydroquinate in the cytosol. 2-Dehydro-3-deoxy-D-arabino-heptonate 7-phosphate phosphate-lyase (cyclyzing) (EC 4.2.3.4), encoded by 272563_._8_._peg_._1924.
- 5-Dehydroquinate => H2O + 3-Dehydroshikimate in the cytosol. 3-Dehydroquinate hydro-lyase (EC 4.2.1.10), encoded by 272563_._8_._peg_._2333.